# Biosynthesis of various plant secondary metabolites - Xanthomonas sp. CFBP 8445
KEGG pathway xab00999
Organism: Xanthomonas sp. CFBP 8445 (Prokaryotes > Bacteria > other Gammaproteobacteria > Xanthomonas)
Genes are placed on KEGG's reference pathway by orthology. The organism may not use every step.
Only part of this genome's gene assignments is listed here.
Class: Metabolism > Biosynthesis of other secondary metabolites

Reactions:
  L-Methionine => S-Adenosyl-L-methionine. Orthophosphate + Diphosphate + S-Adenosyl-L-methionine <=> ATP + L-Methionine + H2O (R00177, EC 2.5.1.6). Catalysed by S-adenosylmethionine synthetase: metK (NUG21_16885).
